One subsystem of Path2Models BMID000000141206, a genome-scale metabolic model of Bacillus subtilis subsp. spizizenii (strain ATCC 23059 / NRRL B-14472 / W23): 28 reactions and 32 genes.
The model assigns no subsystems; reactions are grouped by the KEGG pathway of their KEGG reaction, so a group may be only a fragment of its pathway. Arrows are two-way because the pipeline did not curate directions.

- beta-D-fructofuranose 6-phosphate(2-) <=> alpha-D-glucose 6-phosphate(2-) in the intracellular. alpha-D-Glucose 6-phosphate ketol-isomerase (EC 5.3.1.9), encoded by BSUW23_15255.
- alpha-D-glucose 6-phosphate(2-) <=> alpha-D-glucose 1-phosphate(2-) in the intracellular. alpha-D-Glucose 1-phosphate 1,6-phosphomutase (EC 5.4.2.10, 5.4.2.2, 5.4.2.5, 5.4.2.6, 5.4.2.8), encoded by BSUW23_04700.
- H(+) + diphosphate(3-) + UDP-D-glucose(2-) <=> H(+) + UTP (3-) + alpha-D-glucose 1-phosphate(2-) in the intracellular. UTP:alpha-D-glucose-1-phosphate uridylyltransferase (EC 2.7.7.9), encoded by BSUW23_09340 or BSUW23_14975 or BSUW23_17510.
- H(+) + diphosphate(3-) + CDP-D-glucose(2-) <=> H(+) + CTP(3-) + alpha-D-glucose 1-phosphate(2-) in the intracellular. CTP:alpha-D-glucose-1-phosphate cytidylyltransferase (EC 2.7.7.33), encoded by BSUW23_03700.
- H(+) + ATP + alpha-D-glucose 1-phosphate(2-) <=> diphosphate(3-) + ADP-D-glucose in the intracellular. ATP:alpha-D-glucose-1-phosphate adenylyltransferase (EC 2.7.7.27), encoded by BSUW23_15030 or BSUW23_15035.
- linear maltodextrin + ADP <=> ADP-D-glucose + linear maltodextrin in the intracellular. ADP-glucose:1,4-alpha-D-glucan 4-alpha-D-glucosyltransferase (EC 2.4.1.21), encoded by BSUW23_15025.
- linear maltodextrin <=> starch in the intracellular. 1,4-alpha-D-Glucan:1,4-alpha-D-glucan 6-alpha-D-(1,4-alpha-D-glucano)-transferase (EC 2.4.1.18), encoded by BSUW23_15040.
- starch <=> starch + H2O in the intracellular. 1,4-alpha-D-Glucan glucanohydrolase (EC 3.2.1.1), encoded by BSUW23_01555.
- linear maltodextrin + alpha-D-glucose 1-phosphate(2-) <=> starch + phosphate in the intracellular. 1,4-alpha-D-Glucan:orthophosphate alpha-D-glucosyltransferase (EC 2.4.1.1), encoded by BSUW23_15020.
- starch + H2O <=> starch + alpha-D-glucose in the intracellular. 1,4-alpha-D-Glucan glucohydrolase (EC 3.2.1.10, 3.2.1.3), encoded by BSUW23_01455.
- H(+) + alpha-D-glucose 6-phosphate(2-) + ADP <=> ATP + alpha-D-glucose in the intracellular. ATP:alpha-D-glucose 6-phosphotransferase (EC 2.7.1.1, 2.7.1.2), encoded by BSUW23_12315.
- sucrose + H2O <=> beta-D-fructofuranose + alpha-D-glucose in the intracellular. sucrose alpha-glucohydrolase (EC 3.2.1.20, 3.2.1.21, 3.2.1.22, 3.2.1.26, 3.2.1.48), encoded by BSUW23_15205 or BSUW23_18795.
- maltose + H2O <=> 2 alpha-D-glucose in the intracellular. maltose glucohydrolase (EC 3.2.1.20), encoded by BSUW23_15205.
- H2O + isomaltose <=> D-glucopyranose + alpha-D-glucose in the intracellular. Isomaltose 6-alpha-D-glucanohydrolase (EC 3.2.1.10, 3.2.1.21), encoded by BSUW23_01455.
- H2O + alpha-D-glucose 6-phosphate(2-) <=> phosphate + alpha-D-glucose in the intracellular. alpha-D-Glucose 6-phosphate phosphohydrolase (EC 3.1.3.9), encoded by BSUW23_12315.
- H2O + alpha,alpha-trehalose 6-phosphate(2-) <=> D-glucopyranose + beta-D-glucose 6-phosphate(2-) in the intracellular. alpha,alpha-Trehalose-6-phosphate phosphoglucohydrolase (EC 3.2.1.122, 3.2.1.93), encoded by BSUW23_04145 or BSUW23_03955.
- H2O + maltose 6'-phosphate(2-) <=> D-glucopyranose + beta-D-glucose 6-phosphate(2-) in the intracellular. Maltose-6'-phosphate 6-phosphoglucohydrolase (EC 3.2.1.122), encoded by BSUW23_04145.
- sucrose + Levan <=> D-glucopyranose + Levan in the intracellular. Sucrose:2,1-beta-D-fructan 1-beta-D-fructosyltransferase (EC 2.4.1.10), encoded by BSUW23_16930.
- H2O + Levan <=> Levan in the intracellular. 2,6-beta-D-Fructan fructanohydrolase (EC 3.2.1.65), encoded by BSUW23_13050 or BSUW23_16935.
- maltose <=> D-glucopyranose + linear maltodextrin in the intracellular. 1,4-alpha-D-Glucan:1,4-alpha-D-glucan 4-alpha-D-glycosyltransferase (EC 2.4.1.25), encoded by BSUW23_15205.
- H(+) + ADP + beta-D-fructofuranose 6-phosphate(2-) <=> beta-D-fructofuranose + ATP in the intracellular. ATP:D-fructose 6-phosphotransferase (EC 2.7.1.1, 2.7.1.4), encoded by BSUW23_03000 or BSUW23_03110.
- H2O + Sucrose 6-phosphate <=> beta-D-fructofuranose + alpha-D-glucose 6-phosphate(2-) in the intracellular. Sucrose 6-phosphate fructohydrolase (EC 3.2.1.26, 3.2.1.-), encoded by BSUW23_18795.
- H2O + UDP-D-glucose(2-) + 2 NAD(+) <=> 3 H(+) + 2 NADH(2-) + UDP-alpha-D-glucuronate(3-) in the intracellular. UDP-glucose:NAD+ 6-oxidoreductase (EC 1.1.1.22), encoded by BSUW23_14980 or BSUW23_17445 or BSUW23_17825.
- 2 H(+) + Sucrose 6-phosphate + Protein histidine <=> sucrose + Protein N(pi)-phospho-L-histidine in the intracellular. protein-Npi-phospho-L-histidine:sugar phosphotransferase (EC 2.7.1.69), encoded by BSUW23_18800.
- 2 H(+) + alpha,alpha-trehalose 6-phosphate(2-) + Protein histidine <=> alpha,alpha-trehalose + Protein N(pi)-phospho-L-histidine in the intracellular. R02780 (EC 2.7.1.69), encoded by BSUW23_03950 or BSUW23_10900.
- 2 H(+) + maltose 6'-phosphate(2-) + Protein histidine <=> maltose + Protein N(pi)-phospho-L-histidine in the intracellular. Protein-N(pai)-phosphohistidine:sugar N(pai)-phosphotransferase (EC 2.7.1.69), encoded by BSUW23_10900.
- H2O + 1,4-beta-D-Xylan <=> D-xylose + 1,4-beta-D-Xylan in the intracellular. D-xylose xylohydrolase (EC 3.2.1.37), encoded by BSUW23_09015.
- H2O + Cellulose <=> cellobiose + Cellulose in the intracellular. 1,4-(1,3;1,4)-beta-D-Glucan 4-glucanohydrolase (EC 3.2.1.4, 3.2.1.91), encoded by BSUW23_09325 or BSUW23_14005.

Subsystem: Starch and sucrose metabolism